Pathway: Riboflavin metabolism - Pyrococcus sp. NA2
KEGG pathway pyn00740
Organism: Pyrococcus sp. NA2 (Prokaryotes > Archaea > Methanobacteriota > Pyrococcus)
Genes are placed on KEGG's reference pathway by orthology. The organism may not use every step.
Class: Metabolism > Metabolism of cofactors and vitamins

[Riboflavin biosynthesis, plants and bacteria, GTP => riboflavin/FMN/FAD (module M00125, partly present)]
1) GTP => 2,5-Diamino-6-(5-phospho-D-ribosylamino)pyrimidin-4(3H)-one. GTP + 4 H2O <=> Formate + 2,5-Diamino-6-(5-phospho-D-ribosylamino)pyrimidin-4(3H)-one + 2 Orthophosphate (R00425, EC 3.5.4.25). Catalysed by 3,4-dihydroxy 2-butanone 4-phosphate synthase / GTP cyclohydrolase II: PNA2_0243.
2) 2,5-Diamino-6-(5-phospho-D-ribosylamino)pyrimidin-4(3H)-one => 5-Amino-6-(5'-phosphoribosylamino)uracil. 2,5-Diamino-6-(5-phospho-D-ribosylamino)pyrimidin-4(3H)-one + H2O <=> 5-Amino-6-(5'-phosphoribosylamino)uracil + Ammonia (R03459, EC 3.5.4.26). Catalysed by diaminohydroxyphosphoribosylaminopyrimidine deaminase / 5-amino-6-(5-phosphoribosylamino)uracil reductase: PNA2_0245.
3) 5-Amino-6-(5'-phosphoribosylamino)uracil => 5-Amino-6-(5'-phospho-D-ribitylamino)uracil. 5-Amino-6-(5'-phospho-D-ribitylamino)uracil + NADP+ <=> 5-Amino-6-(5'-phosphoribosylamino)uracil + NADPH + H+ (R03458, EC 1.1.1.193). Catalysed by diaminohydroxyphosphoribosylaminopyrimidine deaminase / 5-amino-6-(5-phosphoribosylamino)uracil reductase: PNA2_0245.
4) 5-Amino-6-(5'-phospho-D-ribitylamino)uracil => 5-Amino-6-(1-D-ribitylamino)uracil. Reaction R07280. No gene is listed for this step.
5) New starting compound: D-Ribulose 5-phosphate => L-3,4-Dihydroxybutan-2-one 4-phosphate. D-Ribulose 5-phosphate <=> L-3,4-Dihydroxybutan-2-one 4-phosphate + Formate (R07281, EC 4.1.99.12). Catalysed by 3,4-dihydroxy 2-butanone 4-phosphate synthase / GTP cyclohydrolase II: PNA2_0243.
6) 5-Amino-6-(1-D-ribitylamino)uracil + L-3,4-Dihydroxybutan-2-one 4-phosphate => 6,7-Dimethyl-8-(D-ribityl)lumazine. 5-Amino-6-(1-D-ribitylamino)uracil + L-3,4-Dihydroxybutan-2-one 4-phosphate <=> 6,7-Dimethyl-8-(D-ribityl)lumazine + 2 H2O + Orthophosphate (R04457, EC 2.5.1.78). Catalysed by 6,7-dimethyl-8-ribityllumazine synthase: PNA2_0241.
7) 6,7-Dimethyl-8-(D-ribityl)lumazine => Riboflavin. 2 6,7-Dimethyl-8-(D-ribityl)lumazine <=> Riboflavin + 5-Amino-6-(1-D-ribitylamino)uracil (R00066, EC 2.5.1.9). Catalysed by riboflavin synthase: PNA2_0244.
8) Riboflavin => FMN. Reaction R00549. No gene is listed for this step.
9) FMN => FAD. ATP + FMN <=> Diphosphate + FAD (R00161, EC 2.7.7.2). Catalysed by FAD synthetase: PNA2_1376.

[Further reactions]
Riboflavin => FMN. CTP + Riboflavin <=> CDP + FMN (R08574, EC 2.7.1.161). Catalysed by riboflavin kinase, archaea type: PNA2_1275.
Dimethylallyl phosphate + Reduced FMN => Prenylated FMNH2. Dimethylallyl phosphate + Reduced FMN <=> Prenylated FMNH2 + Orthophosphate (R11225, EC 2.5.1.129). Catalysed by flavin prenyltransferase: PNA2_1538.
Prenol => Dimethylallyl phosphate. Prenol + ATP <=> Dimethylallyl phosphate + ADP (R12897, EC 2.7.1.-). Catalysed by hydroxyethylthiazole kinase: PNA2_1766.

[Compounds on the reference map, across all species]
FAD; GTP; FMN; D-Ribulose 5-phosphate; Dimethylallyl diphosphate; Riboflavin; Ribitol; Reduced riboflavin; 5-Amino-6-(5'-phosphoribosylamino)uracil; 2,5-Diamino-6-(5-phospho-D-ribosylamino)pyrimidin-4(3H)-one; FADH2; Prenol; Lumichrome; Reduced FMN; Dimethylbenzimidazole; 6,7-Dimethyl-8-(D-ribityl)lumazine; 5-Amino-6-(5'-phospho-D-ribitylamino)uracil; 5-Amino-6-(1-D-ribitylamino)uracil; 7-Hydroxy-6-methyl-8-ribityllumazine; L-3,4-Dihydroxybutan-2-one 4-phosphate; 2-Amino-5-formylamino-6-(5-phospho-D-ribosylamino)pyrimidin-4(3H)-one; 2,5-Diamino-6-(5-phospho-D-ribitylamino)pyrimidin-4(3H)-one; Dimethylallyl phosphate; Prenylated FMNH2

[Related pathways]
Pentose phosphate pathway; Pentose and glucuronate interconversions; Purine metabolism; Porphyrin metabolism; Terpenoid backbone biosynthesis
